Citric acid cycle in Enterococcus faecalis T21
Subsystem of AGORA2 Enterococcus faecalis T21, a genome-scale metabolic model of Enterococcus faecalis T21, version 2.01. It holds 4 reactions and 6 genes.

1. Citrate Lyase, EC 4.1.3.6
   Citrate -> Acetate + Oxaloacetate  (cytosol)
   Genes: UMW_RS03625 or UMW_RS03620 or UMW_RS03630

2. Malate Dehydrogenase, EC 1.1.1.299, 1.1.1.37
   L-malate + NAD+ <-> H+ + NADH + Oxaloacetate  (cytosol)
   Genes: 1158669.3.241_38.peg or 1158669.3.589_38.peg

3. fumarate reductase, EC 1.3.99.1
   Fumarate + Ubiquinol-8 -> Ubiquinone-8 + Succinate  (cytosol)

4. succinate dehydrogenase, EC 1.3.5.2
   FAD + Succinate <-> FADH2 + Fumarate  (cytosol)
   Genes: UMW_RS14340

Genes: UMW_RS03625, UMW_RS03620, UMW_RS03630, 1158669.3.241_38.peg, 1158669.3.589_38.peg, UMW_RS14340